AGORA2 Staphylococcus aureus subsp aureus 21264: Butanoate metabolism
Organism: Staphylococcus aureus subsp aureus 21264
4 reactions and 5 genes.

- (S)-2-Acetolactate + proton => (R)-Acetoin + Carbon dioxide in the cytosol. acetolactate decarboxylase (EC 4.1.1.5), encoded by SA21264_RS05435 or SA21264_RS06625.
- (R)-Acetoin + Coenzyme A + Nicotinamide adenine dinucleotide <=> Acetaldehyde + Acetyl-CoA + proton + Nicotinamide adenine dinucleotide - reduced in the cytosol. acetoin dehydrogenase complex (EC 2.3.1.190), no gene assigned.
- R R 2 3 Butanediol + Nicotinamide adenine dinucleotide <=> (R)-Acetoin + proton + Nicotinamide adenine dinucleotide - reduced in the cytosol. R R butanediol dehydrogenase (EC 1.1.1.4), encoded by SA21264_RS13665.
- crotonoyl-CoA(4-) + proton + Nicotinamide adenine dinucleotide - reduced <=> Butanoyl-CoA + Nicotinamide adenine dinucleotide in the cytosol. acyl-CoA dehydrogenase (butanoyl-CoA) (EC 1.3.8.1), encoded by SA21264_RS13905 or SA21264_RS04935.